Path2Models BMID000000140455: Nicotinate and nicotinamide metabolism
Organism: Intrasporangium calvum (strain ATCC 23552 / DSM 43043 / JCM 3097 / NBRC 12989 / 7 KIP)
24 reactions and 29 genes.
The model assigns no subsystems; reactions are grouped by the KEGG pathway of their KEGG reaction, so a group may be only a fragment of its pathway. Arrows are two-way because the pipeline did not curate directions.

reaction | equation | compartment | EC | gene rule | PMID
MNXR55085_i: L-aspartate:oxygen oxidoreductase | H(+) + hydrogen peroxide + Iminoaspartate <-> dioxygen + L-aspartate(1-) | intracellular | 1.4.3.16 | Intca_0614 or MetaCyc_GH9U_628_MONOMER | -
MNXR60407_i: L-aspartate:NADP+ oxidoreductase (deaminating) | H(+) + H(+) + Iminoaspartate + NADPH <-> L-aspartate(1-) + NADP(+) | intracellular | 1.4.1.21 | Intca_0614 | -
MNXR55081_i: L-aspartate:NAD+ oxidoreductase (deaminating) | H(+) + H(+) + NADH(2-) + Iminoaspartate <-> L-aspartate(1-) + NAD(+) | intracellular | 1.4.1.21 | Intca_0614 | -
MNXR33034_i: Deamido-NAD+:L-glutamine amido-ligase (AMP-forming) | H2O + ATP + deamido-NAD(2-) + L-glutamine zwitterion <-> H(+) + diphosphate(3-) + AMP + NAD(+) + L-glutamate | intracellular | 6.3.1.5, 6.3.5.1 | Intca_3362 or MetaCyc_GH9U_3417_MONOMER | -
MNXR3745_i: NAD+ phosphohydrolase | H2O + NAD(+) <-> 2 H(+) + AMP + beta-nicotinamide D-ribonucleotide | intracellular | 3.6.1.22, 3.6.1.9, 6.5.1.2 | Intca_2555 or MetaCyc_GH9U_1980_MONOMER or MetaCyc_GH9U_2600_MONOMER | -
MNXR3827_i: ATP:nicotinamide-nucleotide adenylyltransferase | H(+) + ATP + beta-nicotinamide D-ribonucleotide <-> diphosphate(3-) + NAD(+) | intracellular | 2.7.7.1, 2.7.7.18 | Intca_1409 | -
MNXR3759_i: ATP:NAD+ 2'-phosphotransferase | H(+) + NADP(+) + ADP <-> ATP + NAD(+) | intracellular | 2.7.1.23 | Intca_1567 or Intca_0391 or Intca_0392 or MetaCyc_GH9U_1596_MONOMER | -
MNXR3771_i: NADPH:NAD+ oxidoreductase | NADPH + NAD(+) <-> NADH(2-) + NADP(+) | intracellular | 1.6.1.1, 1.6.1.2 | Intca_0391 or Intca_0392 or Intca_1567 or MetaCyc_GH9U_400_MONOMER or MetaCyc_GH9U_401_MONOMER | -
MNXR3767_i: NADP+ 2'-phosphohydrolase | H2O + NADP(+) <-> NAD(+) + phosphate | intracellular | 3.1.3.- | - | -
MNXR3769_i: deamido-NAD+:ammonia ligase (AMP-forming) | H(+) + diphosphate(3-) + AMP + NAD(+) <-> NH4(+) + ATP + deamido-NAD(2-) | intracellular | 6.3.1.5, 6.3.5.1 | Intca_3362 or MetaCyc_GH9U_3417_MONOMER | -
MNXR1659_i: Deamino-NAD+ nucleotidohydrolase | H2O + deamido-NAD(2-) <-> 2 H(+) + AMP + nicotinate beta-D-ribonucleotide | intracellular | 3.6.1.22, 3.6.1.9 | Intca_2555 | -
MNXR55770_i: Nicotinate-nucleotide:pyrophosphate phosphoribosyltransferase (carboxylating) | 2 H(+) + 5-phosphoribosyl diphosphate + quinolinate(2-) <-> diphosphate(3-) + CO(2) + nicotinate beta-D-ribonucleotide | intracellular | 2.4.2.19 | Intca_0615 or MetaCyc_GH9U_629_MONOMER | -
MNXR3870_i: Nicotinate D-ribonucleotide phosphohydrolase | nicotinate beta-D-ribonucleotide + H2O <-> beta-D-ribosylnicotinate + phosphate | intracellular | 3.1.3.5 | Intca_3240 | -
MNXR3856_i: Nicotinate D-ribonucleoside:orthophosphate ribosyltransferase | H(+) + nicotinate + alpha-D-ribose 1-phosphate(2-) <-> beta-D-ribosylnicotinate + phosphate | intracellular | 2.4.2.1 | Intca_1225 | -
MNXR3836_i: ATP:nicotinamide-nucleotide adenylyltransferase | H(+) + nicotinate beta-D-ribonucleotide + ATP <-> diphosphate(3-) + deamido-NAD(2-) | intracellular | 2.7.7.1, 2.7.7.18 | Intca_1409 or MetaCyc_GH9U_1435_MONOMER | -
MNXR55749_i: Nicotinate D-ribonucleotide:diphosphate phosphoribosyltransferase | H(+) + nicotinate + 5-phosphoribosyl diphosphate <-> diphosphate(3-) + nicotinate beta-D-ribonucleotide | intracellular | 2.4.2.11 | Intca_1322 or MetaCyc_GH9U_1342_MONOMER | -
MNXR3828_i: Nicotinamide-D-ribonucleotide amidohydrolase | H2O + beta-nicotinamide D-ribonucleotide <-> NH4(+) + nicotinate beta-D-ribonucleotide | intracellular | 3.5.1.42 | - | -
MNXR3835_i: Nicotinamide amidohydrolase | H2O + nicotinamide <-> NH4(+) + nicotinate | intracellular | 3.5.1.19 | Intca_1321 or MetaCyc_GH9U_1499_MONOMER or MetaCyc_GH9U_2876_MONOMER or MetaCyc_GH9U_3391_MONOMER | -
MNXR3760_i: NAD nucleosidase, mitochondrial | H2O + NAD(+) <-> H(+) + nicotinamide + ADP-D-ribose | intracellular | 3.2.2.5, 3.2.2.6, 3.5.1.- | - | -
MNXR56074_i: N-ribosylnicotinamide ribohydrolase | H(+) + nicotinamide + beta-D-ribose <-> beta-nicotinamide D-riboside + H2O | intracellular | 3.2.2.1, 3.2.2.3 | Intca_2825 | -
MNXR15016_i: Nicotinamide ribonucleotide phosphohydrolase | H2O + beta-nicotinamide D-ribonucleotide <-> beta-nicotinamide D-riboside + phosphate | intracellular | 3.1.3.5 | Intca_3240 or MetaCyc_GH9U_3295_MONOMER | -
MNXR4360_i: N-Ribosylnicotinamide:orthophosphate ribosyltransferase | H(+) + nicotinamide + alpha-D-ribose 1-phosphate(2-) <-> beta-nicotinamide D-riboside + phosphate | intracellular | 2.4.2.1 | Intca_1225 | -
MNXR55768_i: Nicotinamide D-ribonucleotide phosphoribohydrolase | H2O + beta-nicotinamide D-ribonucleotide <-> H(+) + nicotinamide + D-ribose 5-phosphate | intracellular | 3.2.2.14 | - | -
MNXR55871_i: glycerone phosphate:iminosuccinate alkyltransferase (cyclizing) | Iminoaspartate + glycerone phosphate <-> 2 H2O + quinolinate(2-) + phosphate | intracellular | 2.5.1.72 | Intca_2000 or MetaCyc_GH9U_2037_MONOMER | -

Genes: Intca_2555, Intca_0614, MetaCyc_GH9U_628_MONOMER, Intca_2000, MetaCyc_GH9U_2037_MONOMER, Intca_0615, MetaCyc_GH9U_629_MONOMER, Intca_3240, Intca_1225, Intca_1409, MetaCyc_GH9U_1435_MONOMER, Intca_3362, MetaCyc_GH9U_3417_MONOMER, Intca_1322, MetaCyc_GH9U_1342_MONOMER, Intca_1321, MetaCyc_GH9U_1499_MONOMER, MetaCyc_GH9U_2876_MONOMER, MetaCyc_GH9U_3391_MONOMER, MetaCyc_GH9U_1980_MONOMER, MetaCyc_GH9U_2600_MONOMER, MetaCyc_GH9U_3295_MONOMER, Intca_2825, Intca_1567, Intca_0391, Intca_0392, MetaCyc_GH9U_1596_MONOMER, MetaCyc_GH9U_400_MONOMER, MetaCyc_GH9U_401_MONOMER